Biosynthesis of nucleotide sugars - Rhizobium etli CIAT 652
KEGG pathway rec01250
Organism: Rhizobium etli CIAT 652 (Prokaryotes > Bacteria > Alphaproteobacteria > Rhizobium)
The steps and any description are KEGG's general ones. This genome's genes are matched to them by orthology.
Class: Pathway map

UDP-MurNAc biosynthesis, Fru-6P => UDP-MurNAc (module M00995, complete in this genome):
1) D-Fructose 6-phosphate => D-Glucosamine 6-phosphate. L-Glutamine + D-Fructose 6-phosphate <=> L-Glutamate + D-Glucosamine 6-phosphate (R00768, EC 2.6.1.16). Catalysed by glutamine---fructose-6-phosphate transaminase (isomerizing): glmS1 (RHECIAT_CH0002141), glmS2 (RHECIAT_CH0004325).
2) D-Glucosamine 6-phosphate => alpha-D-Glucosamine 1-phosphate. alpha-D-Glucosamine 1-phosphate <=> D-Glucosamine 6-phosphate (R02060, EC 5.4.2.10). Catalysed by phosphoglucosamine mutase: glmM (RHECIAT_CH0003696).
3) alpha-D-Glucosamine 1-phosphate => N-Acetyl-alpha-D-glucosamine 1-phosphate. Acetyl-CoA + alpha-D-Glucosamine 1-phosphate <=> CoA + N-Acetyl-alpha-D-glucosamine 1-phosphate (R05332, EC 2.3.1.157). Catalysed by bifunctional UDP-N-acetylglucosamine pyrophosphorylase / glucosamine-1-phosphate N-acetyltransferase: glmU (RHECIAT_CH0002140).
4) N-Acetyl-alpha-D-glucosamine 1-phosphate => UDP-N-acetyl-alpha-D-glucosamine. UTP + N-Acetyl-alpha-D-glucosamine 1-phosphate <=> Diphosphate + UDP-N-acetyl-alpha-D-glucosamine (R00416, EC 2.7.7.23). Catalysed by bifunctional UDP-N-acetylglucosamine pyrophosphorylase / glucosamine-1-phosphate N-acetyltransferase: glmU.
5) UDP-N-acetyl-alpha-D-glucosamine => UDP-N-acetyl-3-(1-carboxyvinyl)-D-glucosamine. Phosphoenolpyruvate + UDP-N-acetyl-alpha-D-glucosamine <=> UDP-N-acetyl-3-(1-carboxyvinyl)-D-glucosamine + Orthophosphate (R00660, EC 2.5.1.7). Catalysed by UDP-N-acetylglucosamine 1-carboxyvinyltransferase: murA (RHECIAT_CH0000654).
6) UDP-N-acetyl-3-(1-carboxyvinyl)-D-glucosamine => UDP-N-acetylmuramate. UDP-N-acetylmuramate + NAD+ <=> UDP-N-acetyl-3-(1-carboxyvinyl)-D-glucosamine + NADH + H+ (R03191, EC 1.3.1.98). Catalysed by UDP-N-acetylmuramate dehydrogenase: murB (RHECIAT_CH0002996). Alternatively: UDP-N-acetylmuramate + NADP+ <=> UDP-N-acetyl-3-(1-carboxyvinyl)-D-glucosamine + NADPH + H+ (R03192, EC 1.3.1.98). Catalysed by UDP-N-acetylmuramate dehydrogenase: murB.

dTDP-L-Rha biosynthesis, Glc-1P => dTDP-L-Rha (module M00793, complete in this genome):
1) D-Glucose 1-phosphate => dTDP-glucose. dTTP + D-Glucose 1-phosphate <=> Diphosphate + dTDP-glucose (R02328, EC 2.7.7.24). Catalysed by glucose-1-phosphate thymidylyltransferase: RHECIAT_CH0000828, rfbA (RHECIAT_CH0001582).
2) dTDP-glucose => dTDP-4-oxo-6-deoxy-D-glucose. dTDP-glucose <=> dTDP-4-oxo-6-deoxy-D-glucose + H2O (R06513, EC 4.2.1.46). Catalysed by dTDP-glucose 4,6-dehydratase: RHECIAT_CH0000848, rfbB (RHECIAT_CH0001584).
3) dTDP-4-oxo-6-deoxy-D-glucose <=> dTDP-4-dehydro-beta-L-rhamnose (R06514, EC 5.1.3.13). Catalysed by dTDP-4-dehydrorhamnose 3,5-epimerase: rfbC (RHECIAT_CH0001585).
4) dTDP-4-dehydro-beta-L-rhamnose => dTDP-L-rhamnose. dTDP-L-rhamnose + NADP+ <=> dTDP-4-dehydro-beta-L-rhamnose + NADPH + H+ (R02777, EC 1.1.1.133). Catalysed by dTDP-4-dehydrorhamnose reductase: rfbD (RHECIAT_CH0001583).

UDP-Glc biosynthesis, Glc => UDP-Glc (module M00549, complete in this genome):
1) alpha-D-Glucose => alpha-D-Glucose 6-phosphate. ATP + alpha-D-Glucose <=> ADP + alpha-D-Glucose 6-phosphate (R01786, EC 2.7.1.2). Catalysed by glucokinase: glk (RHECIAT_CH0000216).
2) alpha-D-Glucose 6-phosphate => D-Glucose 1-phosphate. D-Glucose 1-phosphate <=> alpha-D-Glucose 6-phosphate (R00959, EC 5.4.2.2). Catalysed by phosphoglucomutase: pgm (RHECIAT_CH0003865).
3) D-Glucose 1-phosphate => UDP-glucose. UTP + D-Glucose 1-phosphate <=> Diphosphate + UDP-glucose (R00289, EC 2.7.7.9). Catalysed by UTP--glucose-1-phosphate uridylyltransferase: exoN (RHECIAT_CH0003815).

UDP-Xyl/L-Ara biosynthesis, UDP-Glc => UDP-Xyl => UDP-L-Ala (module M00997, complete in this genome):
1) UDP-glucose => UDP-glucuronate. UDP-glucose + H2O + 2 NAD+ <=> UDP-glucuronate + 2 NADH + 2 H+ (R00286, EC 1.1.1.22). Catalysed by UDPglucose 6-dehydrogenase: rkpK (RHECIAT_CH0003478).
2) UDP-glucuronate => UDP-D-xylose. UDP-glucuronate <=> UDP-D-xylose + CO2 (R01384, EC 4.1.1.35). Catalysed by UDP-glucuronate decarboxylase: RHECIAT_CH0000072, RHECIAT_PC0000270, rmlB (RHECIAT_PC0000290).
3) UDP-D-xylose <=> UDP-L-arabinose. UDP-L-arabinose <=> UDP-D-xylose (R01473, EC 5.1.3.5). Catalysed by UDP-arabinose 4-epimerase: galE1 (RHECIAT_CH0000073).

UDP-QuiNAc biosynthesis, UDP-GlcNAc => UDP-QuiNAc (module M01009, complete in this genome):
1) UDP-N-acetyl-alpha-D-glucosamine => UDP-2-acetamido-4-dehydro-2,6-dideoxyglucose. UDP-N-acetyl-alpha-D-glucosamine <=> UDP-2-acetamido-4-dehydro-2,6-dideoxyglucose + H2O (R10266, EC 4.2.1.135). Catalysed by UDP-N-acetylglucosamine 4,6-dehydratase: lpsB2 (RHECIAT_PC0000349).
2) UDP-2-acetamido-4-dehydro-2,6-dideoxyglucose => UDP-2-acetamido-2,6-dideoxy-alpha-D-glucose. UDP-2-acetamido-4-dehydro-2,6-dideoxyglucose + NADPH + H+ <=> UDP-2-acetamido-2,6-dideoxy-alpha-D-glucose + NADP+ (R12556, EC 1.1.1.426). Catalysed by UDP-N-acetyl-alpha-D-quinovosamine dehydrogenase: RHECIAT_CH0002995. Alternatively: UDP-2-acetamido-4-dehydro-2,6-dideoxyglucose + NADH + H+ <=> UDP-2-acetamido-2,6-dideoxy-alpha-D-glucose + NAD+ (R12760, EC 1.1.1.426). Catalysed by UDP-N-acetyl-alpha-D-quinovosamine dehydrogenase: RHECIAT_CH0002995.

GDP-D-Rha biosynthesis, GDP-Man => GDP-D-Rha (module M01018, complete in this genome):
1) GDP-mannose => GDP-4-dehydro-6-deoxy-D-mannose. GDP-mannose <=> GDP-4-dehydro-6-deoxy-D-mannose + H2O (R00888, EC 4.2.1.47). Catalysed by GDPmannose 4,6-dehydratase: noeLch (RHECIAT_CH0000849), noeLc (RHECIAT_PC0000279).
2) GDP-4-dehydro-6-deoxy-D-mannose => GDP-6-deoxy-D-mannose. GDP-6-deoxy-D-mannose + NAD+ <=> GDP-4-dehydro-6-deoxy-D-mannose + NADH + H+ (R03397, EC 1.1.1.281). Catalysed by GDP-4-dehydro-6-deoxy-D-mannose reductase: RHECIAT_CH0000835. Alternatively: GDP-6-deoxy-D-mannose + NADP+ <=> GDP-4-dehydro-6-deoxy-D-mannose + NADPH + H+ (R03399, EC 1.1.1.281). Catalysed by GDP-4-dehydro-6-deoxy-D-mannose reductase: RHECIAT_CH0000835.

CMP-KDO biosynthesis, ribulose-5P => CMP-KDO (module M00063, partly present):
1) D-Ribulose 5-phosphate => D-Arabinose 5-phosphate. D-Arabinose 5-phosphate <=> D-Ribulose 5-phosphate (R01530, EC 5.3.1.13). Catalysed by arabinose-5-phosphate isomerase: kdsD (RHECIAT_CH0003813).
2) D-Arabinose 5-phosphate => 3-Deoxy-D-manno-octulosonate 8-phosphate. 3-Deoxy-D-manno-octulosonate 8-phosphate + Orthophosphate <=> Phosphoenolpyruvate + D-Arabinose 5-phosphate + H2O (R03254, EC 2.5.1.55). Catalysed by 2-dehydro-3-deoxyphosphooctonate aldolase (KDO 8-P synthase): kdsA (RHECIAT_CH0002027).
3) 3-Deoxy-D-manno-octulosonate 8-phosphate => 3-Deoxy-D-manno-octulosonate. Reaction R03350. No gene is listed for this step.
4) 3-Deoxy-D-manno-octulosonate => CMP-3-deoxy-D-manno-octulosonate. CTP + 3-Deoxy-D-manno-octulosonate <=> Diphosphate + CMP-3-deoxy-D-manno-octulosonate (R03351, EC 2.7.7.38). Catalysed by 3-deoxy-manno-octulosonate cytidylyltransferase (CMP-KDO synthetase): kdsB (RHECIAT_CH0000170).

GDP-D-Rha4N biosynthesis, Fru-6P => GDP-D-Rha4N (module M01006, partly present):
1) D-Fructose 6-phosphate <=> D-Mannose 6-phosphate. Reaction R00772. No gene is listed for this step.
2) D-Mannose 6-phosphate <=> D-Mannose 1-phosphate (R01818, EC 5.4.2.8). Catalysed by phosphomannomutase: noeK (RHECIAT_CH0003487).
3) D-Mannose 1-phosphate => GDP-mannose. GTP + D-Mannose 1-phosphate <=> Diphosphate + GDP-mannose (R00885, EC 2.7.7.13). Catalysed by mannose-1-phosphate guanylyltransferase: noeJ (RHECIAT_CH0003488).
4) GDP-mannose => GDP-4-dehydro-6-deoxy-D-mannose. Reaction R00888 (noeLch, noeLc), as in step 1 of module M01018.
5) GDP-4-dehydro-6-deoxy-D-mannose => GDP-4-amino-4,6-dideoxy-alpha-D-mannose. Reaction R10460. No gene is listed for this step.

UDP-MurNAc biosynthesis, anhMurNAc => UDP-MurNAc (module M00996, partly present):
1) 1,6-Anhydro-N-acetyl-beta-muramate => N-Acetylmuramic acid 6-phosphate. ATP + 1,6-Anhydro-N-acetyl-beta-muramate + H2O <=> ADP + N-Acetylmuramic acid 6-phosphate (R12755, EC 2.7.1.170). Catalysed by anhydro-N-acetylmuramic acid kinase: anmK (RHECIAT_CH0002367).
2) N-Acetylmuramic acid 6-phosphate => N-Acetylmuramate. Reaction R11785. No gene is listed for this step.
3) N-Acetylmuramate => N-Acetylmuramic acid alpha-1-phosphate. N-Acetylmuramate + ATP <=> N-Acetylmuramic acid alpha-1-phosphate + ADP (R11024, EC 2.7.1.221). Catalysed by N-acetylmuramate 1-kinase: RHECIAT_CH0000030.
4) N-Acetylmuramic acid alpha-1-phosphate => UDP-N-acetylmuramate. N-Acetylmuramic acid alpha-1-phosphate + UTP <=> UDP-N-acetylmuramate + Diphosphate (R11025, EC 2.7.7.99). Catalysed by N-acetyl-alpha-D-muramate 1-phosphate uridylyltransferase: RHECIAT_CH0000029.

Further reactions:
- CDP-3,6-dideoxy-D-glucose <=> CDP-3,6-dideoxy-D-mannose (R04266, EC 5.1.3.10). Catalysed by CDP-paratose 2-epimerase: RHECIAT_PC0000295.
- UDP-N-acetyl-alpha-D-glucosamine => UDP-N-acetyl-2-amino-2-deoxy-D-glucuronate. UDP-N-acetyl-alpha-D-glucosamine + 2 NAD+ + H2O <=> UDP-N-acetyl-2-amino-2-deoxy-D-glucuronate + 2 NADH + 2 H+ (R00421, EC 1.1.1.136). Catalysed by UDP-N-acetyl-D-glucosamine dehydrogenase: RHECIAT_PA0000046.
- N-Acetyl-D-glucosamine => N-Acetyl-D-glucosamine 6-phosphate. ATP + N-Acetyl-D-glucosamine <=> ADP + N-Acetyl-D-glucosamine 6-phosphate (R01201, EC 2.7.1.59). Catalysed by N-acetylglucosamine kinase: RHECIAT_CH0003959.
- GDP-4-dehydro-6-deoxy-D-mannose => GDP-L-fucose. GDP-L-fucose + NADP+ <=> GDP-4-dehydro-6-deoxy-D-mannose + NADPH + H+ (R05692, EC 1.1.1.271). Catalysed by GDP-L-fucose synthase: RHECIAT_CH0000850.
- UDP-glucuronate <=> UDP-D-galacturonate (R01385, EC 5.1.3.6). Catalysed by UDP-glucuronate 4-epimerase: lpsL (RHECIAT_CH0003491), RHECIAT_PC0000849.
- UDP-glucose <=> UDP-alpha-D-galactose (R00291, EC 5.1.3.2). Catalysed by UDP-glucose 4-epimerase: galE2 (RHECIAT_CH0000642), RHECIAT_CH0003436, RHECIAT_CH0003733, galE3 (RHECIAT_CH0004270), RHECIAT_PC0000262.
- D-Glucose 1-phosphate => ADP-glucose. ATP + D-Glucose 1-phosphate <=> Diphosphate + ADP-glucose (R00948, EC 2.7.7.27). Catalysed by glucose-1-phosphate adenylyltransferase: glgC (RHECIAT_CH0003863).
- dTDP-6-deoxy-beta-L-talose <=> dTDP-L-rhamnose (R10279, EC 5.1.3.25). Catalysed by dTDP-L-rhamnose 4-epimerase: RHECIAT_PC0000296.
- alpha-D-Glucose 6-phosphate <=> D-Fructose 6-phosphate (R13199, EC 5.3.1.9). Catalysed by glucose-6-phosphate isomerase: pgi (RHECIAT_CH0000548).
- UDP-glucose => UDP-6-sulfoquinovose. UDP-glucose + Sulfite <=> UDP-6-sulfoquinovose + H2O (R05775, EC 3.13.1.1). Catalysed by UDP-sulfoquinovose synthase: sqdB (RHECIAT_CH0003707).
- N-Acetyl-D-glucosamine => N-Acetyl-alpha-D-glucosamine 1-phosphate. N-Acetyl-D-glucosamine + ATP <=> N-Acetyl-alpha-D-glucosamine 1-phosphate + ADP (R08968, EC 2.7.1.162, 2.7.1.-). Catalysed by N-acetylmuramate 1-kinase: RHECIAT_CH0000030.
- D-Fructose => D-Fructose 6-phosphate. ATP + D-Fructose <=> ADP + D-Fructose 6-phosphate (R00760, EC 2.7.1.4). Catalysed by fructokinase: frk (RHECIAT_CH0000546).

Modules complete in this genome:
- UDP-Glc biosynthesis, Glc => UDP-Glc (M00549)
- dTDP-L-Rha biosynthesis, Glc-1P => dTDP-L-Rha (M00793)
- UDP-GlcNAc biosynthesis, prokaryotes, Fru-6P => UDP-GlcNAc (M00909)
- UDP-MurNAc biosynthesis, Fru-6P => UDP-MurNAc (M00995)
- GDP-L-Fuc biosynthesis, GDP-Man => GDP-L-Fuc (M01016)
- UDP-Xyl/L-Ara biosynthesis, UDP-Glc => UDP-Xyl => UDP-L-Ala (M00997)
- UDP-GlcA/GalA biosynthesis, UDP-Glc => UDP-GlcA => UDP-GalA (M00999)
- UDP-QuiNAc biosynthesis, UDP-GlcNAc => UDP-QuiNAc (M01009)
- GDP-D-Rha biosynthesis, GDP-Man => GDP-D-Rha (M01018)
